A KEGG organism pathway
Organism: Labrenzia sp. CP4 (Prokaryotes > Bacteria > Alphaproteobacteria > Labrenzia)
Projected from a reference pathway through KEGG orthologs, so not all of it need apply to this organism.
Only part of this genome's gene assignments is listed here.

Genes:
- ACP90_26100: polynucleotide phosphorylase/polyadenylase [K00962; EC 2.7.7.8]
- ACP90_04835: Holliday junction resolvase [K01159; EC 3.1.21.10]
- ACP90_17275: DNA helicase [K02314; EC 5.6.2.3]
- ACP90_08040: DNA primase [K02316; EC 2.7.7.101]
- ACP90_00425: DNA polymerase I [K02335; EC 2.7.7.7]
- ACP90_13780: DNA polymerase III subunit alpha [K02337; EC 2.7.7.7]
- ACP90_26310: DNA polymerase III subunit beta [K02338; EC 2.7.7.7]
- ACP90_17180: DNA polymerase III subunit chi [K02339; EC 2.7.7.7]
- ACP90_00870: DNA polymerase III subunit delta [K02340; EC 2.7.7.7]
- ACP90_14555: DNA polymerase III subunit delta' [K02341; EC 2.7.7.7]
- ACP90_00795: DNA polymerase III subunit epsilon [K02342; EC 2.7.7.7]
- ACP90_27670: hypothetical protein [K02342; EC 2.7.7.7]
- ACP90_25785: DNA polymerase III subunits gamma and tau [K02343; EC 2.7.7.7]
- ACP90_04850: ATP-dependent DNA helicase RuvB [K03551; EC 5.6.2.4]
- ACP90_25690: ATP-dependent DNA helicase RecQ [K03654; EC 5.6.2.4]
- ACP90_14330: ATP-dependent DNA helicase RecG [K03655; EC 5.6.2.4]
- ACP90_09355: ATP-dependent DNA helicase [K03657; EC 5.6.2.4]
- ACP90_25555: primosome assembly protein PriA [K04066; EC 5.6.2.4]
- ACP90_25425: helicase UvrD [K16898; EC 5.6.2.4, 3.1.-.-]
- ACP90_25430: double-strand break repair protein AddB [K16899; EC 5.6.2.4, 3.1.-.-]

Name of this pathway: Homologous recombination - Labrenzia sp. CP4
KEGG pathway lap03440
Class: Genetic Information Processing > Replication and repair
